Starch and sucrose metabolism - Hydrogenophaga sp. BPS33
KEGG pathway hyn00500
Organism: Hydrogenophaga sp. BPS33 (Prokaryotes > Bacteria > Betaproteobacteria > Hydrogenophaga)
Genes are placed on KEGG's reference pathway by orthology. The organism may not use every step.
Class: Metabolism > Carbohydrate metabolism

## Trehalose biosynthesis, D-glucose-1P => trehalose (module M00565, complete in this genome)
Step 1: D-Glucose 1-phosphate => ADP-glucose. ATP + D-Glucose 1-phosphate <=> Diphosphate + ADP-glucose (R00948, EC 2.7.7.27). Catalysed by glucose-1-phosphate adenylyltransferase: F9K07_17905.
Step 2: ADP-glucose => Amylose. ADP-glucose + Amylose <=> ADP + Amylose (R02421, EC 2.4.1.21). Catalysed by starch synthase: glgA (F9K07_17925).
Step 3: Amylose <=> Starch (R02110, EC 2.4.1.18). Catalysed by 1,4-alpha-glucan branching enzyme: glgB (F9K07_17900).
Step 4: Starch => Maltodextrin. Starch + n H2O <=> (n+1) Maltodextrin (R11261, EC 3.2.1.68). Catalysed by isoamylase: glgX (F9K07_17910).
Step 5: Maltodextrin <=> 1-alpha-D-[(1->4)-alpha-D-Glucosyl](n-1)-alpha-D-glucopyranoside (R01824, EC 5.4.99.15). Catalysed by (1->4)-alpha-D-glucan 1-alpha-D-glucosylmutase: treY (F9K07_17920).
Step 6: 1-alpha-D-[(1->4)-alpha-D-Glucosyl](n-1)-alpha-D-glucopyranoside => alpha,alpha-Trehalose. 1-alpha-D-[(1->4)-alpha-D-Glucosyl](n-1)-alpha-D-glucopyranoside + H2O <=> alpha,alpha-Trehalose + Maltodextrin (R11256, EC 3.2.1.141). Catalysed by maltooligosyltrehalose trehalohydrolase: treZ (F9K07_17915).

## Further reactions
  D-Glucose 1-phosphate => UDP-glucose. UTP + D-Glucose 1-phosphate <=> Diphosphate + UDP-glucose (R00289, EC 2.7.7.9). Catalysed by UTP--glucose-1-phosphate uridylyltransferase: galU (F9K07_09470).
  Starch => D-Glucose 1-phosphate. Starch + Orthophosphate <=> Amylose + D-Glucose 1-phosphate (R02111, EC 2.4.1.1). Catalysed by 4-alpha-glucanotransferase: treY.
  D-Glucose 1-phosphate => CDP-glucose. CTP + D-Glucose 1-phosphate <=> Diphosphate + CDP-glucose (R00956, EC 2.7.7.33). Catalysed by glucose-1-phosphate cytidylyltransferase: rfbF (F9K07_02015).
  D-Glucose => D-Glucose 6-phosphate. ATP + D-Glucose <=> ADP + D-Glucose 6-phosphate (R00299, EC 2.7.1.2). Catalysed by glucokinase: glk (F9K07_04675).
  D-Glucose 6-phosphate <=> D-Fructose 6-phosphate (R00771, EC 5.3.1.9). Catalysed by glucose-6-phosphate isomerase: F9K07_20240.
  UDP-glucose + D-Glucose 6-phosphate => alpha,alpha'-Trehalose 6-phosphate. UDP-glucose + alpha-D-Glucose 6-phosphate <=> UDP + alpha,alpha'-Trehalose 6-phosphate (R02737, EC 2.4.1.15). Catalysed by trehalose 6-phosphate synthase: F9K07_04685.
  alpha,alpha'-Trehalose 6-phosphate => alpha,alpha-Trehalose. alpha,alpha'-Trehalose 6-phosphate + H2O <=> alpha,alpha-Trehalose + Orthophosphate (R02778, EC 3.1.3.12). Catalysed by trehalose 6-phosphate phosphatase: otsB (F9K07_04695).
  Maltose => D-Glucose + Amylose. Amylose + n D-Glucose <=> n Maltose (R05196, EC 2.4.1.25). Catalysed by 4-alpha-glucanotransferase: treY.

## Modules complete in this genome
  Trehalose biosynthesis, D-glucose-1P => trehalose (M00565)
  Glycogen biosynthesis, glucose-1P => glycogen/starch (M00854)
